SRR9220012.asm1 (Gibbons-Lab/2021_microbiome_course_data): Exchange and demand reactions
Organism: an organism or community that the file does not name
439 reactions.

Boundary reactions, cytosol, leaves the system: 2-Octaprenyl-6-hydroxyphenol; P-Cresol; 4-Hydroxy-benzyl alcohol; Heme O C49H56FeN4O5; Lipoate (protein bound); Siroheme.
Boundary reactions, extracellular space, both ways: (R)-Propane-1,2-diol; (S)-Propane-1,2-diol; 1,4-alpha-D-glucan; 1,5-Diaminopentane; 2',3'-Cyclic AMP; 2',3'-Cyclic CMP; 2',3'-Cyclic GMP; 2',3'-Cyclic UMP; 2,3-diaminopropionate; 2,5-diketo-D-gluconate; Meso-2,6-Diaminoheptanedioate; 2-Aminoethylphosphonate; 2-Dehydro-3-deoxy-D-gluconate; 2 Hydroxymethyl phenol; N 2 methyl 3 5 dinitrophenyl 4 methyl 3 5 dinitroaniline; D-Glycerate 2-phosphate; 3,4-Dihydroxyphenylacetaldehyde; N N bis 3 5 dinitrotolyl amine; 3 AMP; 3 CMP; Guanosine 3 phosphate; 3 Hydroxy 4 acetylthiobutanoic acid; 3-hydroxycinnamic acid; 3 Hydroxyphenylacetic acid C8H8O3; 3-(3-hydroxy-phenyl)propionate; 3-Methylbutanoic acid; 3-Oxoadipate; 3-Phospho-D-glycerate; 3 UMP; 4-Aminobutanoate; 4-aminobenzoyl-glutamate; 4-Amino-5-hydroxymethyl-2-methylpyrimidine; 4 Hydroxyphenylacetic acid C8H8O3; 4-Hydroxyphenylacetaldehyde; 4-Hydroxyphenylacetate; 4-Hydroxy-L-threonine; 5-Dehydro-D-gluconate; 5'-deoxyribose; 5-Methylthio-5-deoxy-D-ribulose 1-phosphate; 5-Methylthio-D-ribose; 6 Aminopenicillanic acid; 6 acetylthiohexanoic acid; L-alanine-D-glutamate-meso-2,6-diaminoheptanedioate-D-alanine; L-alanine-D-glutamate-meso-2,6-diaminoheptanedioate; L-alanine-D-glutamate; L-alanine-L-glutamate; Acetate; Acetoacetate; Acetaldehyde; N-Acetyl-D-galactosamine 1-phosphate; N-Acetyl-D-galactosamine; N-Acetyl-D-glucosamine 1-phosphate; N-Acetyl-D-glucosamine; N-Acetyl-D-mannosamine; N-Acetylmuramate; N-Acetylneuraminate; Cis-Aconitate; O-Acetyl-L-serine; R Acetoin; Adenine; Adenosine; Agmatine; Aminoimidazole-riboside; 2-Oxoglutarate; Beta-Alanine; Ala L asp L; Ala L glu L; Ala-L-Thr-L; D-Alanine; L-Alanine; Ala-Gln; Ala-His; Ala-Leu; D-Alanyl-D-alanine; L-alanylglycine; L alaninylhistidine; L alaninylleucine; L alaninylthreonine; L alaninyltryptophan; D-Allose; Allantoin; AMP; N-Acetyl-D-glucosamine(anhydrous)N-Acetylmuramic acid; D Arabinose; L-Arabinose; Arbutin; L-Arginine; L-Ascorbate; L-Asparagine; Arsenite; Arsenate; L-Aspartate; Butyrate (n-C4:0); Butanesulfonate; Butanesulfonate; Benzoate; Calcium; L-Carnosine; Cellobiose; Cys Gly; Choline; N,N'-diacetylchitobiose; Citrate; Chloride; CMP; CO2; Carbon monoxide; Co2+; Coprogen; Coprogen unloaded (no Fe(III)); Creatine cytosol; L-Carnitine; Cytosine; Crotonobetaine; Copper; Cu+; Hydrogen cyanide; Cyanate; D-Cysteine; L-Cysteine; Cytidine; Diacetylchitobiose; Deoxyadenosine; DAMP; Decanoate (n-C10:0); DCMP; Deoxycytidine; Dodecanoate (n-C12:0); DGMP; Deoxyguanosine; Dihydroxyacetone; DIMP C10H12N4O7P; Deoxyinosine; Dimethyl sulfide; Dimethyl sulfoxide; Dopamine; Deoxyribose; DTMP; DUMP; Deoxyuridine; 1-deoxy-D-xylulose; Enterochelin; Ethanolamine; Ethanesulfonate; Ethanesulfonate; Ethanol; D-Fructose 6-phosphate; Flavin adenine dinucleotide oxidized; Formaldehyde; Fe2+.
Boundary reactions, extracellular space, both ways: Iron (Fe3+); Fe(III)dicitrate; 2-3-dihydroxybenzoylserine trimer-Fe-III; Ferric 2,3-dihydroxybenzoylserine; Fe(III)hydroxamate; Fe(III)hydoxamate, unloaded; Ferrypyoverdine P putida KT2440 specific; Fe-enterobactin; Generic ferrioxamine-Fe-III; Ferroxamine minus Fe(3); FMN C17H19N4O9P; Folate; Formate; Formamide; D-Fructose; D-Fructuronate; L-Fucose; Fumarate; D-Glucose 1-phosphate; Sn-Glycero-3-phosphocholine; Sn-Glycero-3-phosphoethanolamine; Glycerophosphoglycerol; Sn-Glycero-3-phospho-1-inositol; Glycerophosphoserine; D-Glucose 6-phosphate; Alpha-D-Galactose 1-phosphate; Beta D-Galactose; D-Galactose; D Galactosamine C6H13NO5; D-Galactarate; D-Galactonate; L-Galactonate; D Galactarate; Galactitol; D-Galacturonate; D-Glucosamine 6-phosphate; D-Glucosamine; GDP; D-Glucose; Alpha D-glucose; D-Gluconate; D-Glucarate; D-Glucuronate 1-phosphate; D-Glucuronate; L-Glutamine; L-Glutamate; Beta-1,3/1,4-glucan (Barley, n=4, Glc beta1->3,4 Glc); Beta-1,3/1,4-glucan (Barley, n=6, Glc beta1->3,4 Glc); Gly asn L; Gly asp L; Gly-Cys; Glycine; Gly-Gln; Gly glu L; Gly-Leu; Gly-Met; Gly-Phe; Gly pro L C7H12N2O3; Gly-Tyr; D-Glyceraldehyde; Glycine betaine; Glycerol 2-phosphate; Glycerol 3-phosphate; (R)-Glycerate; Glycerol; Glycolate; L glycinylglutamine; L glycinylglutamate; Glycylglycine; Glycine-glycine-glutamine tripeptide; L Glycinylmethionine; Glycylphenylalanine; L glycinylserine; GMP; Guanosine; Oxidized glutathione; Reduced glutathione; GTP; Guanine; Hydrogen; Hydrogen peroxide; H2O; Hydrogen sulfide; H+; Bicarbonate; Hexadecanoate (n-C16:0); Hexadecenoate (n-C16:1); Hexanesulfonate; L-Histidine; L histidinylglycine; L histidinylhistidine; L-Homoserine; Heptanoate; Hydroquinone; Hexanoate (n-C6:0); Hypoxanthine; Isobutanol; Isocitrate; L-Idonate; L-Isoleucine; IMP; Indole; Myo-Inositol; Inosine; Isethionic acid; Iron bound extracellular staphyloferrin A; Iron bound extracellular staphyloferrin B; Isethionate; Potassium; D-Lactate; L-Lactate; Lactose; L-Leucine; Leucylleucine; Lipoate; Laminaribiose; Linoleic acid (all cis C18:2) n-6; L-Lysine; Lysine-glutamine-glycine tripeptide; L-Lyxose; M-Xylene; Alpha Methyl D glucoside; D-Malate; L-Malate; Maltose; Maltoheptaose; Maltohexaose; Maltopentaose; Maltotriose; Maltotetraose; D-Mannose 6-phosphate; D-Mannose; 2(alpha-D-Mannosyl)-D-glycerate; Beta Methylglucoside; Melibiose; Methanol; Met L ala L C8H16N2O3S; D-Methionine; L-Methionine; 1-O-methyl-Beta-D-glucuronate; L methionine R oxide; L Methionine S oxide; L-methionine-R-sulfoxide; L-Methionine Sulfoxide; Magnesium; Myo-Inositol hexakisphosphate; S-Methyl-L-methionine; Manganese; D-Mannitol; Molybdate.
Boundary reactions, extracellular space, both ways: Methanesulfonate; (2R,4S)-2-methyl-2,3,3,4-tetrahydroxytetrahydrofuran; Nitrous oxide; Nicotinate; Ammonium; NMN; Nitrite; Nitrate; Nitric oxide; Nonanoate; O2; Superoxide anion; Oxaloacetate; Octadecanoate (n-C18:0); Octadecenoate (n-C18:1); Octanoate (n-C8:0); L Ornithine; Ornithine; Orotate; P-methyltoluene; Phenylacetic acid; Phenylacetaldehyde; Phenylethyl alcohol; Phenethylamine; Penicillin G C16H18N2O4S; Pentanesulfonate; Phosphoenolpyruvate; L-Phenylalanine; 10 Phenyldecanoic acid; 7 Phenylheptanoic acid; 6 Phenylhexanoic acid; Protoheme; 9 Phenylnonanoic acid; 8 Phenyloctanoic acid; 5 phenylvaleric acid; Phosphate; (R)-Pantothenate; Propionate (n-C3:0); Propanal; Phosphonate; Diphosphate; Phenylpropanoate; Phosphonate; L-Proline; L-Prolinylglycine; Proline-histidine-glutamine tripeptide; O-Phospho-L-serine; Pseudouridine; Pentanoate; Putrescine; Petroselaidic acid; Pyridoxamine; Pyridoxal; Pyridoxine; Pyoverdine P putida specific; Pyruvate; Quinate; Alpha-D-Ribose 5-phosphate; Raffinose; D-Ribose; Riboflavin C17H20N4O6; L-Rhamnose; N Ribosylnicotinamide; Sulfur; Salmochelin-S4; Salmochelin-S4-Fe-III; Salicin; D-Sorbitol; Selenate; D-Serine; L-Serine; Serine-glutamine-glycine tripeptide; Siroheme; Shikimate; Selenite; Sulfite; Sulfate; Spermidine; Staphyloferrin A; Staphyloferrin B; Succinate; Sucrose; Sulfoacetate; Sulfoacetate; D-Tagatose; D-tartrate; L-tartrate; Taurine; Thiocyanate; Tetrathionate; Tagatose; Thiamin; L-Threonine; L-Threonine O-3-phosphate; Thymine; Thymidine; Trimethylamine; Trimethylamine N-oxide; 2 4 6 Trinitrotoluene; Toluene; Trehalose; L-Tryptophan; Thiosulfate; Tetradecanoate (n-C14:0); Tetradecenoate (n-C14:1); Trithionate; Tyramine; L-Tyrosine; Phosphotyrosine; UDP-N-acetyl-D-glucosamine; Undecaprenyl diphosphate; Undecaprenyl phosphate; UDP-N-acetyl-D-galactosamine; UDPglucose; UDPgalactose; UDP-D-glucuronate; UMP; Uracil; Urate; Urea; Uridine; Vaccenic acid; D Valine; L-Valine; Xanthine; Xanthosine 5'-phosphate; Xanthosine; Xylotriose; D-Xylose; Xylan (4 backbone units, 1 glcur side chain); Xylobiose; L-Xylulose; Zinc.